Path2Models BMID000000141594: Steroid degradation
Organism: Pelagibacterium halotolerans (strain JCM 15775 / CGMCC 1.7692 / B2)
6 reactions.
The model assigns no subsystems; reactions are grouped by the KEGG pathway of their KEGG reaction, so a group may be only a fragment of its pathway. Arrows are two-way because the pipeline did not curate directions.

- H2O + 3-Hydroxy-5,9,17-trioxo-4,5:9,10-disecoandrosta-1(10),2-dien-4-oate <-> H(+) + 2-Hydroxy-cis-hex-2,4-dienoate + 9,17-dioxo-1,2,3,4,10,19-hexanorandrostan-5-oate in the intracellular. 4,5:9,10-diseco-3-hydroxy-5,9,17-trioxoandrosta-1(10),2-diene-4-oate hydrolase ( (2Z,4Z)-2-hydroxyhexa-2,4-dienoate-forming) (EC 3.7.1.17), no gene assigned.
- H(+) + 3-Hydroxy-5,9,17-trioxo-4,5:9,10-disecoandrosta-1(10),2-dien-4-oate <-> 3,4-dihydroxy-9,10-secoandrosta-1,3,5(10)-triene-9,17-dione + dioxygen in the intracellular. 3,4-Dihydroxy-9,10-secoandrosta-1,3,5(10)-triene-9,17-dione:oxygen 4,5-oxidoreductase (decyclizing) (EC 1.13.11.25), no gene assigned.
- H(+) + H2O + 3,4-dihydroxy-9,10-secoandrosta-1,3,5(10)-triene-9,17-dione + flavin mononucleotide <-> FMNH2 + dioxygen + 3-hydroxy-9,10-secoandrosta-1,3,5(10)-triene-9,17-dione in the intracellular. 3-hydroxy-9,10-secoandrosta-1,3,5(10)-triene-9,17-dione,FMNH2:oxygen oxidoreductase (EC 1.14.14.12), no gene assigned.
- 3-hydroxy-9,10-secoandrosta-1,3,5(10)-triene-9,17-dione <-> 9alpha-hydroxyandrosta-1,4-diene-3,17-dione in the intracellular. R09885, no gene assigned.
- H2O + 9alpha-hydroxyandrosta-1,4-diene-3,17-dione + NAD(+) <-> H(+) + NADH(2-) + androsta-1,4-diene-3,17-dione + dioxygen in the intracellular. androsta-1,4-diene-3,17-dione,NADH:oxygen oxidoreductase (9alpha-hydroxylating) (EC 1.14.13.142), no gene assigned.
- androstenedione + an oxidized electron acceptor <-> AH2 + androsta-1,4-diene-3,17-dione in the intracellular. androstenedione:acceptor Delta1-oxidoreductase (EC 1.3.99.4), no gene assigned.